A KEGG organism pathway
Organism: Klebsiella pneumoniae blaNDM-1 (Prokaryotes > Bacteria > Enterobacteria > Klebsiella)
Derived from the reference map by orthology, which does not show that the pathway is active here.

## Reaction sequence 1
(1) beta-D-Glucose 6-phosphate => D-Glucono-1,5-lactone 6-phosphate. beta-D-Glucose 6-phosphate + NADP+ <=> D-Glucono-1,5-lactone 6-phosphate + NADPH + H+ (R02736, EC 1.1.1.363, 1.1.1.49). Catalysed by glucose-6-phosphate 1-dehydrogenase: FH42_07925. Alternatively: beta-D-Glucose 6-phosphate + NAD+ <=> D-Glucono-1,5-lactone 6-phosphate + NADH + H+ (R10907, EC 1.1.1.363). Catalysed by glucose-6-phosphate 1-dehydrogenase: FH42_07925.
(2) D-Glucono-1,5-lactone 6-phosphate => 6-Phospho-D-gluconate. D-Glucono-1,5-lactone 6-phosphate + H2O <=> 6-Phospho-D-gluconate (R02035, EC 3.1.1.31). Catalysed by 6-phosphogluconolactonase: FH42_19575, FH42_24920.
(3) 6-Phospho-D-gluconate => D-Ribulose 5-phosphate. 6-Phospho-D-gluconate + NADP+ <=> D-Ribulose 5-phosphate + CO2 + NADPH + H+ (R01528, EC 1.1.1.44). Catalysed by 6-phosphogluconate dehydrogenase: FH42_08605. Alternatively: 6-Phospho-D-gluconate + NAD+ <=> D-Ribulose 5-phosphate + CO2 + NADH + H+ (R10221, EC 1.1.1.343). Catalysed by 6-phosphogluconate dehydrogenase: FH42_08605.
(4) D-Ribulose 5-phosphate <=> D-Xylulose 5-phosphate (R01529, EC 5.1.3.1). Catalysed by ribulose-phosphate 3-epimerase: FH42_15115.
(5) From the product of step 3: D-Ribulose 5-phosphate <=> D-Ribose 5-phosphate. D-Ribose 5-phosphate <=> D-Ribulose 5-phosphate (R01056, EC 5.3.1.6). Catalysed by ribose 5-phosphate isomerase A: FH42_12715.
(6) D-Ribose 5-phosphate + D-Xylulose 5-phosphate <=> Sedoheptulose 7-phosphate + D-Glyceraldehyde 3-phosphate. Sedoheptulose 7-phosphate + D-Glyceraldehyde 3-phosphate <=> D-Ribose 5-phosphate + D-Xylulose 5-phosphate (R01641, EC 2.2.1.1). Catalysed by transketolase: FH42_10115, FH42_12755, FH42_24025, FH42_24030, FH42_25170, FH42_25175.
(7) Sedoheptulose 7-phosphate + D-Glyceraldehyde 3-phosphate <=> D-Erythrose 4-phosphate + D-Fructose 6-phosphate (R08575, EC 2.2.1.2). Catalysed by transaldolase: FH42_10110, FH42_20850.
(8) D-Erythrose 4-phosphate + D-Xylulose 5-phosphate <=> D-Fructose 6-phosphate + D-Glyceraldehyde 3-phosphate. D-Fructose 6-phosphate + D-Glyceraldehyde 3-phosphate <=> D-Erythrose 4-phosphate + D-Xylulose 5-phosphate (R01067, EC 2.2.1.1). Catalysed by transketolase: FH42_10115, FH42_12755, FH42_24025, FH42_24030, FH42_25170, FH42_25175.
(9) D-Fructose 6-phosphate <=> alpha-D-Glucose 6-phosphate. alpha-D-Glucose 6-phosphate <=> D-Fructose 6-phosphate (R13199, EC 5.3.1.9). Catalysed by glucose-6-phosphate isomerase: pgi (FH42_18395).
(10) alpha-D-Glucose 6-phosphate <=> beta-D-Glucose 6-phosphate (R02739, EC 5.3.1.9). Catalysed by glucose-6-phosphate isomerase: pgi.

## Reaction sequence 2
(1) alpha-D-Glucose => alpha-D-Glucose 6-phosphate. ATP + alpha-D-Glucose <=> ADP + alpha-D-Glucose 6-phosphate (R01786, EC 2.7.1.2). Catalysed by glucokinase: glk (FH42_09805).
(2) alpha-D-Glucose 6-phosphate <=> D-Fructose 6-phosphate. Reaction R13199 (pgi), as in step 9 of reaction sequence 1.
(3) D-Fructose 6-phosphate => D-Fructose 1,6-bisphosphate. ATP + D-Fructose 6-phosphate <=> ADP + D-Fructose 1,6-bisphosphate (R00756, EC 2.7.1.11). Catalysed by 6-phosphofructokinase 1: FH42_17315, FH42_17470; 6-phosphofructokinase 2: FH42_07030.
(4) D-Fructose 1,6-bisphosphate <=> Glycerone phosphate + D-Glyceraldehyde 3-phosphate (R01068, EC 4.1.2.13). Catalysed by fructose-bisphosphate aldolase, class II: FH42_12740, FH42_17330, FH42_22670; fructose-bisphosphate aldolase, class I: FH42_08860.
(5) Glycerone phosphate <=> D-Glyceraldehyde 3-phosphate. D-Glyceraldehyde 3-phosphate <=> Glycerone phosphate (R01015, EC 5.3.1.1). Catalysed by triosephosphate isomerase (TIM): FH42_16375.
(6) D-Glyceraldehyde 3-phosphate <=> 3-Phospho-D-glyceroyl phosphate. D-Glyceraldehyde 3-phosphate + Orthophosphate + NAD+ <=> 3-Phospho-D-glyceroyl phosphate + NADH + H+ (R01061, EC 1.2.1.12). Catalysed by glyceraldehyde 3-phosphate dehydrogenase (phosphorylating): FH42_01800, FH42_03415, FH42_04570.
(7) 3-Phospho-D-glyceroyl phosphate <=> 3-Phospho-D-glycerate. ATP + 3-Phospho-D-glycerate <=> ADP + 3-Phospho-D-glyceroyl phosphate (R01512, EC 2.7.2.3). Catalysed by phosphoglycerate kinase: FH42_12745.
(8) 3-Phospho-D-glycerate <=> 2-Phospho-D-glycerate. 2-Phospho-D-glycerate <=> 3-Phospho-D-glycerate (R01518, EC 5.4.2.11, 5.4.2.12). Catalysed by 2,3-bisphosphoglycerate-dependent phosphoglycerate mutase: gpmA (FH42_24855); 2,3-bisphosphoglycerate-independent phosphoglycerate mutase: FH42_16135; 2,3-bisphosphoglycerate-dependent phosphoglycerate mutase: FH42_20780.
(9) 2-Phospho-D-glycerate <=> Phosphoenolpyruvate. 2-Phospho-D-glycerate <=> Phosphoenolpyruvate + H2O (R00658, EC 4.2.1.11). Catalysed by enolase 1/2/3: eno (FH42_11635).
(10) Phosphoenolpyruvate => Pyruvate. ATP + Pyruvate <=> ADP + Phosphoenolpyruvate (R00200, EC 2.7.1.40). Catalysed by pyruvate kinase: FH42_06760, FH42_07935.

## Reaction sequence 3
(1) Acetyl-CoA + Oxaloacetate <=> Citrate. Citrate + CoA <=> Acetyl-CoA + H2O + Oxaloacetate (R00351, EC 2.3.3.1). Catalysed by citrate synthase: gltA (FH42_23390), gltA (FH42_24690).
(2) Citrate => Isocitrate. Citrate <=> cis-Aconitate + H2O (R01325, EC 4.2.1.3). Catalysed by aconitate hydratase: FH42_02255; aconitate hydratase 2 / 2-methylisocitrate dehydratase: FH42_21440. Then: Isocitrate <=> cis-Aconitate + H2O (R01900, EC 4.2.1.3). Catalysed by aconitate hydratase: FH42_02255; aconitate hydratase 2 / 2-methylisocitrate dehydratase: FH42_21440. Alternatively: Citrate <=> Isocitrate (R01324, EC 4.2.1.3). Catalysed by aconitate hydratase: FH42_02255; aconitate hydratase 2 / 2-methylisocitrate dehydratase: FH42_21440.
(3) Isocitrate => 2-Oxoglutarate. Isocitrate + NADP+ <=> Oxalosuccinate + NADPH + H+ (R01899, EC 1.1.1.42). Catalysed by isocitrate dehydrogenase: FH42_01530. Then: Oxalosuccinate <=> 2-Oxoglutarate + CO2 (R00268, EC 1.1.1.42). Catalysed by isocitrate dehydrogenase: FH42_01530. Alternatively: Isocitrate + NADP+ <=> 2-Oxoglutarate + CO2 + NADPH + H+ (R00267, EC 1.1.1.42). Catalysed by isocitrate dehydrogenase: FH42_01530.
(4) 2-Oxoglutarate + Enzyme N6-(lipoyl)lysine => [Dihydrolipoyllysine-residue succinyltransferase] S-succinyldihydrolipoyllysine. 2-Oxoglutarate + Thiamin diphosphate <=> 3-Carboxy-1-hydroxypropyl-ThPP + CO2 (R00621, EC 1.2.4.2). Catalysed by 2-oxoglutarate dehydrogenase E1 component: FH42_24715. Then: 3-Carboxy-1-hydroxypropyl-ThPP + Enzyme N6-(lipoyl)lysine <=> [Dihydrolipoyllysine-residue succinyltransferase] S-succinyldihydrolipoyllysine + Thiamin diphosphate (R03316, EC 1.2.4.2). Catalysed by 2-oxoglutarate dehydrogenase E1 component: FH42_24715. Alternatively: 2-Oxoglutarate + Enzyme N6-(lipoyl)lysine <=> [Dihydrolipoyllysine-residue succinyltransferase] S-succinyldihydrolipoyllysine + CO2 (R01700, EC 1.2.4.2). Catalysed by 2-oxoglutarate dehydrogenase E1 component: FH42_24715.
(5) [Dihydrolipoyllysine-residue succinyltransferase] S-succinyldihydrolipoyllysine => Succinyl-CoA + Enzyme N6-(dihydrolipoyl)lysine. Succinyl-CoA + Enzyme N6-(dihydrolipoyl)lysine <=> CoA + [Dihydrolipoyllysine-residue succinyltransferase] S-succinyldihydrolipoyllysine (R02570, EC 2.3.1.61). Catalysed by 2-oxoglutarate dehydrogenase E2 component (dihydrolipoamide succinyltransferase): FH42_24720.
(6) Enzyme N6-(dihydrolipoyl)lysine => Enzyme N6-(lipoyl)lysine. Enzyme N6-(dihydrolipoyl)lysine + NAD+ <=> Enzyme N6-(lipoyl)lysine + NADH + H+ (R07618, EC 1.8.1.4). Catalysed by dihydrolipoyl dehydrogenase: FH42_21420, FH42_22200.
(7) Succinyl-CoA <=> Succinate. ATP + Succinate + CoA <=> ADP + Orthophosphate + Succinyl-CoA (R00405, EC 6.2.1.5). Catalysed by succinyl-CoA synthetase alpha subunit: FH42_24730; succinyl-CoA synthetase beta subunit: sucC (FH42_24725).
(8) Succinate <=> Fumarate. Quinone + Succinate <=> Hydroquinone + Fumarate (R02164, EC 1.3.5.1). Catalysed by succinate dehydrogenase flavoprotein subunit: sdhA (FH42_24705); succinate dehydrogenase iron-sulfur subunit: sdhB (FH42_24710); succinate dehydrogenase cytochrome b subunit: sdhC (FH42_24695); succinate dehydrogenase membrane anchor subunit: sdhD (FH42_24700); succinate dehydrogenase flavoprotein subunit: FH42_19135; succinate dehydrogenase iron-sulfur subunit: FH42_19130; succinate dehydrogenase subunit C: FH42_19125; succinate dehydrogenase subunit D: FH42_19120.
(9) Fumarate <=> (S)-Malate. (S)-Malate <=> Fumarate + H2O (R01082, EC 4.2.1.2). Catalysed by fumarate hydratase, class I: FH42_03485, FH42_03635; fumarate hydratase, class II: fumC (FH42_03490).
(10) (S)-Malate => Oxaloacetate. (S)-Malate + NAD+ <=> Oxaloacetate + NADH + H+ (R00342, EC 1.1.1.37). Catalysed by malate dehydrogenase: FH42_14545. Alternatively: (S)-Malate + Quinone <=> Oxaloacetate + Hydroquinone (R00361, EC 1.1.5.4). Catalysed by malate dehydrogenase (quinone): FH42_03675, FH42_09265.

## Reaction sequence 4
(1) Acetyl-CoA + Oxaloacetate <=> Citrate. Reaction R00351 (gltA), as in step 1 of reaction sequence 3.
(2) Citrate => cis-Aconitate. Reaction R01325 (FH42_02255, FH42_21440), as in step 2 of reaction sequence 3.
(3) cis-Aconitate => Isocitrate. Reaction R01900 (FH42_02255, FH42_21440), as in step 2 of reaction sequence 3.
(4) Isocitrate => Glyoxylate. Isocitrate <=> Succinate + Glyoxylate (R00479, EC 4.1.3.1). Catalysed by isocitrate/methylisocitrate lyase: FH42_18345.
(5) Acetyl-CoA + Glyoxylate <=> (S)-Malate. (S)-Malate + CoA <=> Acetyl-CoA + H2O + Glyoxylate (R00472, EC 2.3.3.9). Catalysed by malate synthase: FH42_18340.
(6) (S)-Malate <=> Oxaloacetate. Reaction R00342 (FH42_14545), as in step 10 of reaction sequence 3.

## Reaction sequence 5
(1) beta-D-Glucose 6-phosphate => D-Glucono-1,5-lactone 6-phosphate. Reaction R02736 (FH42_07925), as in step 1 of reaction sequence 1.
(2) D-Glucono-1,5-lactone 6-phosphate => 6-Phospho-D-gluconate. Reaction R02035 (FH42_19575, FH42_24920), as in step 2 of reaction sequence 1.
(3) 6-Phospho-D-gluconate => 2-Dehydro-3-deoxy-6-phospho-D-gluconate. 6-Phospho-D-gluconate <=> 2-Dehydro-3-deoxy-6-phospho-D-gluconate + H2O (R02036, EC 4.2.1.12). Catalysed by phosphogluconate dehydratase: FH42_07920.
(4) 2-Dehydro-3-deoxy-6-phospho-D-gluconate <=> D-Glyceraldehyde 3-phosphate + Pyruvate (R05605, EC 4.1.2.14). Catalysed by 2-dehydro-3-deoxyphosphogluconate aldolase / (4S)-4-hydroxy-2-oxoglutarate aldolase: FH42_07915.

## Reaction sequence 6
(1) Glycine + Lipoylprotein <=> [Protein]-S8-aminomethyldihydrolipoyllysine + CO2 (R03425, EC 1.4.4.2). Catalysed by glycine cleavage system P protein (glycine dehydrogenase): FH42_12665.
(2) [Protein]-S8-aminomethyldihydrolipoyllysine + Tetrahydrofolate <=> Dihydrolipoylprotein + 5,10-Methylenetetrahydrofolate + Ammonia (R04125, EC 2.1.2.10). Catalysed by glycine cleavage system T protein (aminomethyltransferase): gcvT (FH42_12675).
(3) Dihydrolipoylprotein => Lipoylprotein. Dihydrolipoylprotein + NAD+ <=> Lipoylprotein + NADH + H+ (R03815, EC 1.8.1.4). Catalysed by dihydrolipoyl dehydrogenase: FH42_21420, FH42_22200.
(4) From the substrate of step 2: Glycine + Tetrahydrofolate => Ammonia + 5,10-Methylenetetrahydrofolate. Glycine + Tetrahydrofolate + NAD+ <=> 5,10-Methylenetetrahydrofolate + Ammonia + CO2 + NADH + H+ (R01221, EC 1.4.1.27). Catalysed by glycine cleavage system P protein (glycine dehydrogenase): FH42_12665; dihydrolipoyl dehydrogenase: FH42_21420, FH42_22200; glycine cleavage system T protein (aminomethyltransferase): gcvT; glycine cleavage system H protein: FH42_12670.

## Reaction sequence 7
(1) 3-Phospho-D-glycerate => 3-Phosphonooxypyruvate. 3-Phospho-D-glycerate + NAD+ <=> 3-Phosphonooxypyruvate + NADH + H+ (R01513, EC 1.1.1.95). Catalysed by D-3-phosphoglycerate dehydrogenase / 2-oxoglutarate reductase: FH42_12710, FH42_22170, FH42_24220.
(2) 3-Phosphonooxypyruvate => O-Phospho-L-serine. O-Phospho-L-serine + 2-Oxoglutarate <=> 3-Phosphonooxypyruvate + L-Glutamate (R04173, EC 2.6.1.52). Catalysed by phosphoserine aminotransferase: FH42_00575.
(3) O-Phospho-L-serine => L-Serine. O-Phospho-L-serine + H2O <=> L-Serine + Orthophosphate (R00582, EC 3.1.3.3). Catalysed by phosphoserine phosphatase: serB (FH42_20745).

## Reaction sequence 8
(1) Pyruvate + Thiamin diphosphate => 2-(alpha-Hydroxyethyl)thiamine diphosphate. Pyruvate + Thiamin diphosphate <=> 2-(alpha-Hydroxyethyl)thiamine diphosphate + CO2 (R00014, EC 1.2.4.1). Catalysed by pyruvate dehydrogenase E1 component: aceE (FH42_21410).
(2) 2-(alpha-Hydroxyethyl)thiamine diphosphate + Enzyme N6-(lipoyl)lysine <=> [Dihydrolipoyllysine-residue acetyltransferase] S-acetyldihydrolipoyllysine + Thiamin diphosphate (R03270, EC 1.2.4.1). Catalysed by pyruvate dehydrogenase E1 component: aceE.
(3) [Dihydrolipoyllysine-residue acetyltransferase] S-acetyldihydrolipoyllysine => Acetyl-CoA + Enzyme N6-(dihydrolipoyl)lysine. Acetyl-CoA + Enzyme N6-(dihydrolipoyl)lysine <=> CoA + [Dihydrolipoyllysine-residue acetyltransferase] S-acetyldihydrolipoyllysine (R02569, EC 2.3.1.12). Catalysed by pyruvate dehydrogenase E2 component (dihydrolipoyllysine-residue acetyltransferase): aceF (FH42_21415), FH42_22205.
- Alternative to steps 1-3: Pyruvate => Acetyl-CoA. Pyruvate + CoA + NAD+ <=> Acetyl-CoA + CO2 + NADH + H+ (R00209, EC 1.2.1.104). Catalysed by pyruvate dehydrogenase E1 component: aceE; dihydrolipoyl dehydrogenase: FH42_21420, FH42_22200; pyruvate dehydrogenase E2 component (dihydrolipoyllysine-residue acetyltransferase): aceF, FH42_22205. Alternatively: 2 Reduced ferredoxin + Acetyl-CoA + CO2 + 2 H+ <=> 2 Oxidized ferredoxin + Pyruvate + CoA (R01196, EC 1.2.7.1). Catalysed by pyruvate-ferredoxin/flavodoxin oxidoreductase: FH42_03170. Alternatively: Pyruvate + CoA + Oxidized flavodoxin <=> Acetyl-CoA + CO2 + Reduced flavodoxin (R10866, EC 1.2.8.1). Catalysed by pyruvate-ferredoxin/flavodoxin oxidoreductase: FH42_03170.
(4) Enzyme N6-(dihydrolipoyl)lysine => Enzyme N6-(lipoyl)lysine. Reaction R07618 (FH42_21420, FH42_22200), as in step 6 of reaction sequence 3.

## Reaction sequence 9
(1) L-Serine => O-Acetyl-L-serine. L-Serine + Acetyl-CoA <=> O-Acetyl-L-serine + CoA (R00586, EC 2.3.1.30). Catalysed by serine O-acetyltransferase: cysE (FH42_16110).
(2) O-Acetyl-L-serine + Hydrogen sulfide => L-Cysteine. O-Acetyl-L-serine + Hydrogen sulfide <=> L-Cysteine + Acetate (R00897, EC 2.5.1.47). Catalysed by cysteine synthase: FH42_09920, FH42_22980.

## Reaction sequence 10
(1) Acetyl-CoA <=> Acetyl phosphate. Acetyl-CoA + Orthophosphate <=> CoA + Acetyl phosphate (R00230, EC 2.3.1.8). Catalysed by phosphate acetyltransferase: FH42_09555; putative phosphotransacetylase: FH42_20235.
(2) Acetyl phosphate <=> Acetate. ATP + Acetate <=> ADP + Acetyl phosphate (R00315, EC 2.7.2.1). Catalysed by acetate kinase: FH42_09550.

## Reaction sequence 11 (genes listed for only part of it)
(1) CO2 + D-Ribulose 1,5-bisphosphate => 3-Phospho-D-glycerate. Reaction R00024. No gene is listed for this step.
(2) 3-Phospho-D-glycerate <=> 3-Phospho-D-glyceroyl phosphate. Reaction R01512 (FH42_12745), as in step 7 of reaction sequence 2.
(3) 3-Phospho-D-glyceroyl phosphate <=> D-Glyceraldehyde 3-phosphate. Reaction R01061 (FH42_01800, FH42_03415, FH42_04570), as in step 6 of reaction sequence 2.
(4) D-Glyceraldehyde 3-phosphate <=> Glycerone phosphate. Reaction R01015 (FH42_16375), as in step 5 of reaction sequence 2.
(5) D-Glyceraldehyde 3-phosphate + Glycerone phosphate <=> D-Fructose 1,6-bisphosphate. Reaction R01068 (FH42_12740, FH42_17330, FH42_22670, FH42_08860), as in step 4 of reaction sequence 2.
(6) D-Fructose 1,6-bisphosphate => D-Fructose 6-phosphate. D-Fructose 1,6-bisphosphate + H2O <=> D-Fructose 6-phosphate + Orthophosphate (R00762, EC 3.1.3.11). Catalysed by fructose-1,6-bisphosphatase II: FH42_16355; fructose-1,6-bisphosphatase I: FH42_19495.
(7) D-Fructose 6-phosphate + D-Glyceraldehyde 3-phosphate <=> D-Erythrose 4-phosphate + D-Xylulose 5-phosphate. Reaction R01067 (FH42_10115, FH42_12755, FH42_24025, FH42_24030, FH42_25170, FH42_25175), as in step 8 of reaction sequence 1.
(8) D-Erythrose 4-phosphate + Glycerone phosphate => Sedoheptulose 1,7-bisphosphate. Sedoheptulose 1,7-bisphosphate <=> Glycerone phosphate + D-Erythrose 4-phosphate (R01829, EC 4.1.2.13). Catalysed by fructose-bisphosphate aldolase, class II: FH42_12740, FH42_17330, FH42_22670; fructose-bisphosphate aldolase, class I: FH42_08860.
(9) From the product of step 7: D-Erythrose 4-phosphate + D-Fructose 6-phosphate <=> Sedoheptulose 7-phosphate + D-Glyceraldehyde 3-phosphate. Reaction R08575 (FH42_10110, FH42_20850), as in step 7 of reaction sequence 1.
(10) From the product of step 8: Sedoheptulose 1,7-bisphosphate => Sedoheptulose 7-phosphate. Reaction R01845. No gene is listed for this step.
(11) Sedoheptulose 7-phosphate + D-Glyceraldehyde 3-phosphate <=> D-Ribose 5-phosphate + D-Xylulose 5-phosphate. Reaction R01641 (FH42_10115, FH42_12755, FH42_24025, FH42_24030, FH42_25170, FH42_25175), as in step 6 of reaction sequence 1.
(12) D-Ribose 5-phosphate <=> D-Ribulose 5-phosphate. Reaction R01056 (FH42_12715), as in step 5 of reaction sequence 1.
(13) From the product of step 11: D-Xylulose 5-phosphate <=> D-Ribulose 5-phosphate. Reaction R01529 (FH42_15115), as in step 4 of reaction sequence 1.
(14) D-Ribulose 5-phosphate => D-Ribulose 1,5-bisphosphate. ATP + D-Ribulose 5-phosphate <=> ADP + D-Ribulose 1,5-bisphosphate (R01523, EC 2.7.1.19). Catalysed by phosphoribulokinase: FH42_15035.

## Reaction sequence 12 (genes listed for only part of it)
(1) Acetyl-CoA <=> Pyruvate. Reaction R01196 (FH42_03170), as in the alternative to steps 1-3 of reaction sequence 8. Alternatively: Reaction R10866 (FH42_03170), as in the alternative to steps 1-3 of reaction sequence 8.
(2) Pyruvate => Phosphoenolpyruvate. ATP + Pyruvate + H2O <=> AMP + Phosphoenolpyruvate + Orthophosphate (R00199, EC 2.7.9.2). Catalysed by pyruvate, water dikinase: FH42_06910.
(3) Phosphoenolpyruvate => Oxaloacetate. Orthophosphate + Oxaloacetate <=> H2O + Phosphoenolpyruvate + CO2 (R00345, EC 4.1.1.31). Catalysed by phosphoenolpyruvate carboxylase: FH42_17580.
(4) Oxaloacetate <=> (S)-Malate. Reaction R00342 (FH42_14545), as in step 10 of reaction sequence 3.
(5) (S)-Malate <=> Fumarate. Reaction R01082 (FH42_03485, FH42_03635, fumC), as in step 9 of reaction sequence 3.
(6) Fumarate <=> Succinate. Reaction R02164 (sdhA, sdhB, sdhC, sdhD, FH42_19135, FH42_19130, FH42_19125, FH42_19120), as in step 8 of reaction sequence 3.
(7) Succinate <=> Succinyl-CoA. Reaction R00405 (FH42_24730, sucC), as in step 7 of reaction sequence 3.
(8) Succinyl-CoA <=> 2-Oxoglutarate. Reaction R01197. No gene is listed for this step.
(9) 2-Oxoglutarate <=> Isocitrate. Reaction R00267 (FH42_01530), as in step 3 of reaction sequence 3.
(10) Isocitrate => cis-Aconitate. Reaction R01900 (FH42_02255, FH42_21440), as in step 2 of reaction sequence 3.
(11) cis-Aconitate => Citrate. Reaction R01325 (FH42_02255, FH42_21440), as in step 2 of reaction sequence 3.
(12) Citrate => (3S)-Citryl-CoA. Reaction R01322. No gene is listed for this step.
(13) (3S)-Citryl-CoA => Oxaloacetate + Acetyl-CoA. Reaction R00354. No gene is listed for this step.

## Reaction sequence 13 (genes listed for only part of it)
(1) Glycine => L-Serine. 5,10-Methylenetetrahydrofolate + Glycine + H2O <=> Tetrahydrofolate + L-Serine (R00945, EC 2.1.2.1). Catalysed by glycine hydroxymethyltransferase: FH42_10485.
(2) L-Serine => Hydroxypyruvate. Reaction R00588. No gene is listed for this step.
(3) Hydroxypyruvate => D-Glycerate. Reaction R01388. No gene is listed for this step.
(4) D-Glycerate => 2-Phospho-D-glycerate. D-Glycerate + ATP <=> 2-Phospho-D-glycerate + ADP (R08572, EC 2.7.1.165). Catalysed by glycerate 2-kinase: FH42_02155.
(5) 2-Phospho-D-glycerate <=> Phosphoenolpyruvate. Reaction R00658 (eno), as in step 9 of reaction sequence 2.
(6) Phosphoenolpyruvate => Oxaloacetate. Reaction R00345 (FH42_17580), as in step 3 of reaction sequence 12.
(7) Oxaloacetate <=> (S)-Malate. Reaction R00342 (FH42_14545), as in step 10 of reaction sequence 3.
(8) (S)-Malate => L-Malyl-CoA. Reaction R01256. No gene is listed for this step.
(9) L-Malyl-CoA <=> Glyoxylate. Reaction R00473. No gene is listed for this step.
(10) Glyoxylate => Glycine. Reaction R00588. No gene is listed for this step.

## Further reactions
- Acetyl-CoA => Malonyl-CoA. ATP + Acetyl-CoA + HCO3- <=> ADP + Orthophosphate + Malonyl-CoA (R00742, EC 6.4.1.2). Catalysed by acetyl-CoA carboxylase, biotin carboxylase subunit: FH42_14650; acetyl-CoA carboxylase carboxyl transferase subunit alpha: FH42_21835; acetyl-CoA carboxylase carboxyl transferase subunit beta: FH42_09645; acetyl-CoA carboxylase biotin carboxyl carrier protein: FH42_14645.
- 3-Hydroxypropionyl-CoA => Propenoyl-CoA. 3-Hydroxypropionyl-CoA <=> Propenoyl-CoA + H2O (R03045, EC 4.2.1.17). Catalysed by 3-hydroxyacyl-CoA dehydrogenase / enoyl-CoA hydratase / 3-hydroxybutyryl-CoA epimerase: fadJ (FH42_09730); 3-hydroxyacyl-CoA dehydrogenase / enoyl-CoA hydratase / 3-hydroxybutyryl-CoA epimerase / enoyl-CoA isomerase: fadB (FH42_18065).
- Crotonoyl-CoA <=> (S)-3-Hydroxybutanoyl-CoA. (S)-3-Hydroxybutanoyl-CoA <=> Crotonoyl-CoA + H2O (R03026, EC 4.2.1.17). Catalysed by 3-hydroxyacyl-CoA dehydrogenase / enoyl-CoA hydratase / 3-hydroxybutyryl-CoA epimerase: fadJ; 3-hydroxyacyl-CoA dehydrogenase / enoyl-CoA hydratase / 3-hydroxybutyryl-CoA epimerase / enoyl-CoA isomerase: fadB.
- (S)-3-Hydroxybutanoyl-CoA <=> Acetoacetyl-CoA. (S)-3-Hydroxybutanoyl-CoA + NAD+ <=> Acetoacetyl-CoA + NADH + H+ (R01975, EC 1.1.1.35). Catalysed by 3-hydroxyacyl-CoA dehydrogenase / enoyl-CoA hydratase / 3-hydroxybutyryl-CoA epimerase: fadJ; 3-hydroxyacyl-CoA dehydrogenase / enoyl-CoA hydratase / 3-hydroxybutyryl-CoA epimerase / enoyl-CoA isomerase: fadB.
- Acetoacetyl-CoA <=> Acetyl-CoA. 2 Acetyl-CoA <=> CoA + Acetoacetyl-CoA (R00238, EC 2.3.1.9). Catalysed by acetyl-CoA C-acetyltransferase: FH42_04485, FH42_12310.
- Hydrogen peroxide => Oxygen. 2 Hydrogen peroxide <=> Oxygen + 2 H2O (R00009, EC 1.11.1.6). Catalysed by catalase: katE (FH42_02045).
- (S)-Malate <=> Pyruvate. (S)-Malate + NAD+ <=> Pyruvate + CO2 + NADH + H+ (R00214, EC 1.1.1.38). Catalysed by malate dehydrogenase (oxaloacetate-decarboxylating): FH42_05310.
- Acetate => Acetyl-CoA. ATP + Acetate + CoA <=> AMP + Diphosphate + Acetyl-CoA (R00235, EC 6.2.1.1). Catalysed by acetyl-CoA synthetase: FH42_18730.
- CO2 => Formate. CO2 + Hydrogen <=> Formate (R12754, EC 1.17.98.5). Catalysed by formate dehydrogenase (hydrogenase) / hydrogen-dependent carbon dioxide reductase: FH42_06545, FH42_18745, FH42_18750.
- 10-Formyltetrahydrofolate => 5,10-Methenyltetrahydrofolate. 5,10-Methenyltetrahydrofolate + H2O <=> 10-Formyltetrahydrofolate + H+ (R01655, EC 3.5.4.9). Catalysed by methylenetetrahydrofolate dehydrogenase (NADP+) / methenyltetrahydrofolate cyclohydrolase: FH42_23365.
- 5,10-Methenyltetrahydrofolate => 5,10-Methylenetetrahydrofolate. 5,10-Methylenetetrahydrofolate + NADP+ <=> 5,10-Methenyltetrahydrofolate + NADPH (R01220, EC 1.5.1.5). Catalysed by methylenetetrahydrofolate dehydrogenase (NADP+) / methenyltetrahydrofolate cyclohydrolase: FH42_23365.
- 5,10-Methylenetetrahydrofolate => 5-Methyltetrahydrofolate. 5-Methyltetrahydrofolate + NAD+ <=> 5,10-Methylenetetrahydrofolate + NADH + H+ (R07168, EC 1.5.1.54). Catalysed by methylenetetrahydrofolate reductase (NADH): metF (FH42_17550).
- 3-Oxopropanoate => Acetyl-CoA. 3-Oxopropanoate + CoA + NAD+ <=> Acetyl-CoA + CO2 + NADH + H+ (R00705, EC 1.2.1.18, 1.2.1.27). Catalysed by malonate-semialdehyde dehydrogenase (acetylating) / methylmalonate-semialdehyde dehydrogenase: FH42_19750.
- 3-Oxopropanoate => Acetyl-CoA. 3-Oxopropanoate + CoA + NADP+ <=> Acetyl-CoA + CO2 + NADPH + H+ (R00706, EC 1.2.1.18). Catalysed by malonate-semialdehyde dehydrogenase (acetylating) / methylmalonate-semialdehyde dehydrogenase: FH42_19750.
- 2-Dehydro-3-deoxy-D-gluconate => 2-Dehydro-3-deoxy-6-phospho-D-gluconate. ATP + 2-Dehydro-3-deoxy-D-gluconate <=> ADP + 2-Dehydro-3-deoxy-6-phospho-D-gluconate (R01541, EC 2.7.1.45). Catalysed by 2-dehydro-3-deoxygluconokinase: FH42_15715, FH42_15900.
- Oxaloacetate => Phosphoenolpyruvate. ATP + Oxaloacetate <=> ADP + Phosphoenolpyruvate + CO2 (R00341, EC 4.1.1.49). Catalysed by phosphoenolpyruvate carboxykinase (ATP): FH42_07500, FH42_15190.
- (S)-Malate <=> Pyruvate + CO2. (S)-Malate + NADP+ <=> Pyruvate + CO2 + NADPH + H+ (R00216, EC 1.1.1.40). Catalysed by malate dehydrogenase (oxaloacetate-decarboxylating)(NADP+): FH42_10105.
- D-Ribose 5-phosphate <=> 5-Phospho-alpha-D-ribose 1-diphosphate. ATP + D-Ribose 5-phosphate <=> AMP + 5-Phospho-alpha-D-ribose 1-diphosphate (R01049, EC 2.7.6.1). Catalysed by ribose-phosphate pyrophosphokinase: FH42_07310.
- 2-Oxoglutarate <=> L-Glutamate. L-Glutamate + NADP+ + H2O <=> 2-Oxoglutarate + Ammonia + NADPH + H+ (R00248, EC 1.4.1.3). Catalysed by glutamate dehydrogenase (NAD(P)+): FH42_03355.
- (Z)-But-2-ene-1,2,3-tricarboxylate <=> (2S,3R)-3-Hydroxybutane-1,2,3-tricarboxylate. (2S,3R)-3-Hydroxybutane-1,2,3-tricarboxylate <=> (Z)-But-2-ene-1,2,3-tricarboxylate + H2O (R04425, EC 4.2.1.99). Catalysed by aconitate hydratase 2 / 2-methylisocitrate dehydratase: FH42_21440.
- (S)-3-Hydroxybutanoyl-CoA <=> Acetoacetyl-CoA. (S)-3-Hydroxybutanoyl-CoA + NADP+ <=> Acetoacetyl-CoA + NADPH + H+ (R01976, EC 1.1.1.157). Catalysed by 3-hydroxybutyryl-CoA dehydrogenase: FH42_03275, FH42_06370.
- 2-Oxoglutarate => Succinyl-CoA. 2-Oxoglutarate + CoA + NAD+ <=> Succinyl-CoA + CO2 + NADH + H+ (R08549, EC 1.2.1.105). Catalysed by 2-oxoglutarate dehydrogenase E1 component: FH42_24715; dihydrolipoyl dehydrogenase: FH42_21420, FH42_22200; 2-oxoglutarate dehydrogenase E2 component (dihydrolipoamide succinyltransferase): FH42_24720.
- alpha-D-Glucose 6-phosphate <=> beta-D-Fructose 6-phosphate (R02740, EC 5.3.1.9). Catalysed by glucose-6-phosphate isomerase: pgi.
- L-Serine => Ammonia + Pyruvate. L-Serine <=> Pyruvate + Ammonia (R00220, EC 4.3.1.17, 4.3.1.19). Catalysed by L-serine dehydratase: FH42_07735, FH42_11720; threonine dehydratase: FH42_07550, FH42_17715.
- Formate => CO2. Formate + NAD+ <=> H+ + CO2 + NADH (R00519, EC 1.17.1.9). Catalysed by formate dehydrogenase major subunit: FH42_17295, FH42_17300; formate dehydrogenase iron-sulfur subunit: FH42_17290; formate dehydrogenase subunit gamma: FH42_17285.
- D-Gluconic acid => 6-Phospho-D-gluconate. ATP + D-Gluconic acid <=> ADP + 6-Phospho-D-gluconate (R01737, EC 2.7.1.12). Catalysed by gluconokinase: gntK (FH42_15340).
- Formaldehyde => Formate. S-Formylglutathione + H2O <=> Formate + Glutathione (R00527, EC 3.1.2.12). Catalysed by S-formylglutathione hydrolase: FH42_09080.
- Formaldehyde => Formate. S-(Hydroxymethyl)glutathione + NAD+ <=> S-Formylglutathione + NADH + H+ (R06983, EC 1.1.1.284). Catalysed by S-(hydroxymethyl)glutathione dehydrogenase / alcohol dehydrogenase: FH42_05860, FH42_26430.

Name of this pathway: Carbon metabolism - Klebsiella pneumoniae blaNDM-1
KEGG pathway kpb01200
Class: Pathway map

Carbon metabolism is the most basic aspect of life. This map presents an overall view of central carbon metabolism, where the number of carbons is shown for each compound denoted by a circle, excluding a cofactor (CoA, CoM, THF, or THMPT) that is replaced by an asterisk. The map contains carbon utilization pathways of glycolysis (map00010), pentose phosphate pathway (map00030), and citrate cycle (map00020), and six known carbon fixation pathways (map00710 and map00720) as well as some pathways of methane metabolism (map00680). The six carbon fixation pathways are: (1) reductive pentose phosphate cycle (Calvin cycle) in plants and cyanobacteria that perform oxygenic photosynthesis, (2) reductive citrate cycle in photosynthetic green sulfur bacteria and some chemolithoautotrophs, (3) 3-hydroxypropionate bi-cycle in photosynthetic green nonsulfur bacteria, two variants of 4-hydroxybutyrate pathways in Crenarchaeota called (4) hydroxypropionate-hydroxybutyrate cycle and (5) dicarboxylate-hydroxybutyrate cycle, and (6) reductive acetyl-CoA pathway in methanogenic bacteria.

## Modules complete in this genome
- Serine biosynthesis, glycerate-3P => serine (M00020)
- Cysteine biosynthesis, serine => cysteine (M00021)
- Citrate cycle, first carbon oxidation, oxaloacetate => 2-oxoglutarate (M00010)
- Citrate cycle, second carbon oxidation, 2-oxoglutarate => oxaloacetate (M00011)
- Glyoxylate cycle (M00012)
- Glycolysis, core module involving three-carbon compounds (M00002)
- Pentose phosphate pathway (Pentose phosphate cycle) (M00004)
- PRPP biosynthesis, ribose-5P => PRPP (M00005)
- Pentose phosphate pathway, oxidative phase, glucose-6P => ribulose-5P (M00006)
- Glycolysis (Embden-Meyerhof pathway), glucose => pyruvate (M00001)
- Pentose phosphate pathway, non-oxidative phase, fructose-6P => ribose-5P (M00007)
- Entner-Doudoroff pathway, glucose-6P => glyceraldehyde-3P + pyruvate (M00008)
- Citrate cycle (TCA cycle, Krebs cycle) (M00009)
- Glycine cleavage system (M00621)
- Phosphate acetyltransferase-acetate kinase pathway, acetyl-CoA => acetate (M00579)
- CAM (Crassulacean acid metabolism), dark (M00168)
- Pyruvate oxidation, pyruvate => acetyl-CoA (M00307)
